One subsystem of LF_bin_7_pep (JianfengLiu1/Biohydrogen_GEMs_iMeta), a genome-scale metabolic model of an organism or community that the file does not name: 3 reactions.
The model file names no subsystems; reactions are grouped by the subsystem or pathway that their identifiers have in BiGG, VMH, KEGG or MetaCyc, so a group may be only a fragment of its pathway.

Boundary reactions, cytosol, both ways: 4-Aminobenzoate.
Boundary reactions, cytosol, leaves the system: Isobutyric acid.
Boundary reactions, extracellular space, both ways: (R)-Pantothenate.

Subsystem: Transport of unknown mechanism